iAPECO1_1312 (pascalaldo/bigg_models_data): Histidine metabolism
Organism: an organism or community that the file does not name
10 reactions and 9 genes.
The model file names no subsystems; reactions are grouped by the subsystem or pathway that their identifiers have in BiGG, VMH, KEGG or MetaCyc, so a group may be only a fragment of its pathway.

1. phosphoribosylpyrophosphate synthetase, EC 2.7.6.1
   ATP + alpha-D-Ribose 5-phosphate ⇌ AMP + H+ + 5-Phospho-alpha-D-ribose 1-diphosphate  (cytosol)
   Genes: APECO1_323

2. ATP phosphoribosyltransferase, EC 2.4.2.17
   ATP + 5-Phospho-alpha-D-ribose 1-diphosphate → Diphosphate + 1-(5-Phosphoribosyl)-ATP  (cytosol)
   Genes: APECO1_1116

3. phosphoribosyl-ATP pyrophosphatase, EC 3.6.1.31
   H2O + 1-(5-Phosphoribosyl)-ATP → H+ + Diphosphate + 1-(5-Phosphoribosyl)-AMP  (cytosol)
   Genes: APECO1_1123

4. phosphoribosyl-AMP cyclohydrolase, EC 3.5.4.19
   H2O + 1-(5-Phosphoribosyl)-AMP → 1-(5-Phosphoribosyl)-5-[(5-phosphoribosylamino)methylideneamino]imidazole-4-carboxamide  (cytosol)
   Genes: APECO1_1123

5. 1-(5-phosphoribosyl)-5-[(5-phosphoribosylamino)methylideneamino)imidazole-4-carboxamide isomerase, EC 5.3.1.16
   1-(5-Phosphoribosyl)-5-[(5-phosphoribosylamino)methylideneamino]imidazole-4-carboxamide ⇌ 5-[(5-phospho-1-deoxyribulos-1-ylamino)methylideneamino]-1-(5-phosphoribosyl)imidazole-4-carboxamide  (cytosol)
   Genes: APECO1_1121

6. Imidazole-glycerol-3-phosphate synthase, EC 2.4.2.-, 4.1.3.-, 4.3.2.
   L-Glutamine + 5-[(5-phospho-1-deoxyribulos-1-ylamino)methylideneamino]-1-(5-phosphoribosyl)imidazole-4-carboxamide → 5-Amino-1-(5-Phospho-D-ribosyl)imidazole-4-carboxamide + D-erythro-1-(Imidazol-4-yl)glycerol 3-phosphate + L-Glutamate + H+  (cytosol)
   Genes: APECO1_1120 and APECO1_1122

7. imidazoleglycerol-phosphate dehydratase, EC 4.2.1.19
   D-erythro-1-(Imidazol-4-yl)glycerol 3-phosphate → H2O + 3-(Imidazol-4-yl)-2-oxopropyl phosphate  (cytosol)
   Genes: APECO1_1119

8. histidinol-phosphate transaminase, EC 2.6.1.9
   L-Glutamate + 3-(Imidazol-4-yl)-2-oxopropyl phosphate → 2-Oxoglutarate + L-Histidinol phosphate  (cytosol)
   Genes: APECO1_1118

9. histidinol-phosphatase, EC 3.1.3.15
   H2O + L-Histidinol phosphate → L-Histidinol + Phosphate  (cytosol)
   Genes: APECO1_1119

10. histidinol dehydrogenase, EC 1.1.1.23
   H2O + L-Histidinol + 2 NAD+ → 3 H+ + L-Histidine + 2 NADH  (cytosol)
   Genes: APECO1_1117